A KEGG organism pathway
Organism: Vibrio parahaemolyticus O1:K33 CDC_K4557 (Prokaryotes > Bacteria > other Gammaproteobacteria > Vibrio)
The steps and any description are KEGG's general ones. This genome's genes are matched to them by orthology.
Only part of this genome's gene assignments is listed here.

Interactions and regulation (reference wiring, genes placed by orthology)
- Key: -> activation, -| inhibition, => induced expression, =| repressed expression, --- binding, -+- dissociation, ..> indirect effect, -/- lost interaction, ... state change.
- M636_23135 [cpxA] -> M636_00070 [cpxR]/M636_23140 [cpxR]
- M636_00070 [cpxR]/M636_23140 [cpxR] => M636_23395 [amiABC]; M636_06200 [ldtA_B_C_E]; M636_19635 [degP]; M636_05650 [dsbA]/M636_21965 [dsbA]; M636_10150 [PPIA]
- M636_16320 [acrB] --- M636_13505 [tolC]/M636_19675 [tolC]
- M636_10395 [lpxA] -> KDO2-lipid A

Genes
- M636_10395: UDP-N-acetylglucosamine acyltransferase [K00677; EC 2.3.1.129]
- M636_23395: N-acetylmuramoyl-L-alanine amidase [K01448; EC 3.5.1.28]
- M636_05650: thiol:disulfide interchange protein [K03673; EC 1.8.4.15]
- M636_21965: thiol:disulfide interchange protein [K03673; EC 1.8.4.15]
- M636_05690: hydrolase [K03760; EC 2.7.8.43]
- M636_10150: peptidyl-prolyl cis-trans isomerase [K03767; EC 5.2.1.8]
- M636_19635: peptidase [K04771; EC 3.4.21.107]
- M636_23135: histidine kinase [K07640; EC 2.7.13.3]
- M636_00070: chemotaxis protein CheY [K07662]
- M636_23140: transcriptional regulator [K07662]
- M636_13505: membrane protein [K12340]
- M636_19675: membrane protein [K12340]
- M636_16320: multidrug transporter [K18138]
- M636_15940: peptide ABC transporter permease [K19227]
- M636_06200: peptidase [K19236]

This pathway is Cationic antimicrobial peptide (CAMP) resistance - Vibrio parahaemolyticus O1:K33 CDC_K4557.
KEGG pathway vpk01503
Class: Human Diseases > Drug resistance: antimicrobial
